Histidine metabolism in an organism or community that the file does not name
Subsystem of MEint4252 (celawson87/reverseEcology), a genome-scale metabolic model of an organism or community that the file does not name. It holds 11 reactions and 13 genes.
The model file names no subsystems; reactions are grouped by the subsystem or pathway that their identifiers have in BiGG, VMH, KEGG or MetaCyc, so a group may be only a fragment of its pathway.

1. L-Histidinol-phosphate phosphohydrolase, EC 3.1.3.15
   H2O + L-histidinol-phosphate → Phosphate + L-Histidinol + H+  (cytosol)
   Genes: MEint4252_CDS_1717 or MEint4252_CDS_1899

2. L-Histidinol:NAD+ oxidoreductase, EC 1.1.1.23
   NAD + L-Histidinol ⇌ H+ + NADH + L-Histidinal  (cytosol)
   Genes: MEint4252_CDS_2080

3. L-Histidinal:NAD+ oxidoreductase, EC 1.1.1.23
   H2O + NAD + L-Histidinal → L-Histidine + NADH + 2 H+  (cytosol)
   Genes: MEint4252_CDS_2080

4. Imidazole acetaldehyde:NAD+ oxidoreductase, EC 1.2.1.3
   H2O + Imidazole acetaldehyde + NAD → NADH + 4-Imidazoleacetate + 2 H+  (cytosol)
   Genes: MEint4252_CDS_1972 or MEint4252_CDS_1268

5. 5-Amino-2-oxopentanoate:2-oxoglutarate aminotransferase, EC 2.6.1.9
   L-histidinol-phosphate + 2-Oxoglutarate ⇌ imidazole acetol-phosphate + L-Glutamate  (cytosol)
   Genes: MEint4252_CDS_2079 and unknown gene

6. 1-(5-Phospho-D-ribosyl)-ATP:pyrophosphate phosphoribosyl-transferase, EC 2.4.2.17
   ATP + PRPP → PPi + Phosphoribosyl-ATP  (cytosol)
   Genes: MEint4252_CDS_2142

7. Phosphoribosyl-ATP pyrophosphohydrolase, EC 3.6.1.31
   H2O + Phosphoribosyl-ATP → PPi + Phosphoribosyl-AMP  (cytosol)
   Genes: MEint4252_CDS_2143 and MEint4252_CDS_2074

8. 1-(5-phospho-D-ribosyl)-AMP 1,6-hydrolase, EC 3.5.4.19
   H2O + Phosphoribosyl-AMP ⇌ phosphoribosylformiminoaicar-phosphate  (cytosol)
   Genes: MEint4252_CDS_2143 and MEint4252_CDS_2074

9. N-(5'-Phospho-D-ribosylformimino)-5-amino-1-, EC 5.3.1.16
   phosphoribosylformiminoaicar-phosphate ⇌ phosphoribulosylformimino-AICAR-phosphate  (cytosol)
   Genes: MEint4252_CDS_2076

10. Imidazole-glycerol-3-phosphate synthase, EC 2.4.2.-, 4.1.3.-, 4.3.2.10
   phosphoribulosylformimino-AICAR-phosphate + L-Glutamine → L-Glutamate + AICAR + D-erythro-imidazol-glycerol-phosphate + H+  (cytosol)
   Genes: MEint4252_CDS_2075 and MEint4252_CDS_2077

11. D-erythro-1-(Imidazol-4-yl)glycerol 3-phosphate hydro-lyase, EC 4.2.1.19
   D-erythro-imidazol-glycerol-phosphate → imidazole acetol-phosphate + H2O  (cytosol)
   Genes: MEint4252_CDS_2078